# Metabolic pathways - Paraburkholderia xenovorans LB400 (part 1 of 12)
KEGG pathway bxb01100
Organism: Paraburkholderia xenovorans LB400 (Prokaryotes > Bacteria > Betaproteobacteria > Paraburkholderia)
Projected from a reference pathway through KEGG orthologs, so not all of it need apply to this organism.
Class: Pathway map

## Fatty acid biosynthesis, elongation (module M00083, complete in this genome)
1. Acetyl-[acyl-carrier protein] + Malonyl-[acyl-carrier protein] <=> Acetoacetyl-[acp]. Acetyl-[acyl-carrier protein] + Malonyl-[acyl-carrier protein] <=> Acetoacetyl-[acp] + CO2 + Acyl-carrier protein (R04355, EC 2.3.1.179, 2.3.1.41). Catalysed by 3-oxoacyl-[acyl-carrier-protein] synthase I: DR64_3099, DR64_3103; 3-oxoacyl-[acyl-carrier-protein] synthase II: DR64_3102, fabF (DR64_3239).
2. Acetoacetyl-[acp] <=> (3R)-3-Hydroxybutanoyl-[acyl-carrier protein]. (3R)-3-Hydroxybutanoyl-[acyl-carrier protein] + NADP+ <=> Acetoacetyl-[acp] + NADPH + H+ (R04533, EC 1.1.1.100). Catalysed by 3-oxoacyl-[acyl-carrier protein] reductase: DR64_1102, DR64_1229, DR64_1307, DR64_1774, DR64_3101, fabG (DR64_3237), DR64_376, DR64_4254, DR64_4269, DR64_4486, DR64_458, DR64_4998, DR64_5028, DR64_5061, DR64_5606, DR64_689, DR64_7550, DR64_7830, DR64_7855, DR64_7857, DR64_959.
3. (3R)-3-Hydroxybutanoyl-[acyl-carrier protein] <=> But-2-enoyl-[acyl-carrier protein]. (3R)-3-Hydroxybutanoyl-[acyl-carrier protein] <=> But-2-enoyl-[acyl-carrier protein] + H2O (R04428, EC 4.2.1.59). Catalysed by 3-hydroxyacyl-[acyl-carrier-protein] dehydratase: fabZ (DR64_3858), fabZ (DR64_5678).
4. But-2-enoyl-[acyl-carrier protein] <=> Butyryl-[acp]. Butyryl-[acp] + NAD+ <=> But-2-enoyl-[acyl-carrier protein] + NADH + H+ (R04429, EC 1.3.1.9). Catalysed by enoyl-[acyl-carrier protein] reductase I: DR64_3795, DR64_5695, DR64_8374; enoyl-[acyl-carrier protein] reductase / trans-2-enoyl-CoA reductase (NAD+): DR64_4351. Alternatively: Butyryl-[acp] + NADP+ <=> But-2-enoyl-[acyl-carrier protein] + NADPH + H+ (R04430, EC 1.3.1.10). Catalysed by enoyl-[acyl-carrier protein] reductase I: DR64_3795, DR64_5695, DR64_8374.
5. Butyryl-[acp] + Malonyl-[acyl-carrier protein] <=> 3-Oxohexanoyl-[acp]. Butyryl-[acp] + Malonyl-[acyl-carrier protein] <=> 3-Oxohexanoyl-[acp] + CO2 + Acyl-carrier protein (R04952, EC 2.3.1.179, 2.3.1.41). Catalysed by 3-oxoacyl-[acyl-carrier-protein] synthase I: DR64_3099, DR64_3103; 3-oxoacyl-[acyl-carrier-protein] synthase II: DR64_3102, fabF.
6. 3-Oxohexanoyl-[acp] <=> (3R)-3-Hydroxyhexanoyl-[acyl-carrier protein]. (3R)-3-Hydroxyhexanoyl-[acyl-carrier protein] + NADP+ <=> 3-Oxohexanoyl-[acp] + NADPH + H+ (R04953, EC 1.1.1.100). Catalysed by 3-oxoacyl-[acyl-carrier protein] reductase: DR64_1102, DR64_1229, DR64_1307, DR64_1774, DR64_3101, fabG, DR64_376, DR64_4254, DR64_4269, DR64_4486, DR64_458, DR64_4998, DR64_5028, DR64_5061, DR64_5606, DR64_689, DR64_7550, DR64_7830, DR64_7855, DR64_7857, DR64_959.
7. (3R)-3-Hydroxyhexanoyl-[acyl-carrier protein] <=> trans-Hex-2-enoyl-[acp]. (3R)-3-Hydroxyhexanoyl-[acyl-carrier protein] <=> trans-Hex-2-enoyl-[acp] + H2O (R04954, EC 4.2.1.59). Catalysed by 3-hydroxyacyl-[acyl-carrier-protein] dehydratase: fabZ.
8. trans-Hex-2-enoyl-[acp] <=> Hexanoyl-[acp]. Hexanoyl-[acp] + NAD+ <=> trans-Hex-2-enoyl-[acp] + NADH + H+ (R04955, EC 1.3.1.9). Catalysed by enoyl-[acyl-carrier protein] reductase I: DR64_3795, DR64_5695, DR64_8374; enoyl-[acyl-carrier protein] reductase / trans-2-enoyl-CoA reductase (NAD+): DR64_4351. Alternatively: Hexanoyl-[acp] + NADP+ <=> trans-Hex-2-enoyl-[acp] + NADPH + H+ (R04956, EC 1.3.1.10). Catalysed by enoyl-[acyl-carrier protein] reductase I: DR64_3795, DR64_5695, DR64_8374.
9. Hexanoyl-[acp] + Malonyl-[acyl-carrier protein] <=> 3-Oxooctanoyl-[acp]. Hexanoyl-[acp] + Malonyl-[acyl-carrier protein] <=> 3-Oxooctanoyl-[acp] + CO2 + Acyl-carrier protein (R04957, EC 2.3.1.179, 2.3.1.41). Catalysed by 3-oxoacyl-[acyl-carrier-protein] synthase I: DR64_3099, DR64_3103; 3-oxoacyl-[acyl-carrier-protein] synthase II: DR64_3102, fabF.
10. 3-Oxooctanoyl-[acp] <=> (3R)-3-Hydroxyoctanoyl-[acyl-carrier protein]. (3R)-3-Hydroxyoctanoyl-[acyl-carrier protein] + NADP+ <=> 3-Oxooctanoyl-[acp] + NADPH + H+ (R04536, EC 1.1.1.100). Catalysed by 3-oxoacyl-[acyl-carrier protein] reductase: DR64_1102, DR64_1229, DR64_1307, DR64_1774, DR64_3101, fabG, DR64_376, DR64_4254, DR64_4269, DR64_4486, DR64_458, DR64_4998, DR64_5028, DR64_5061, DR64_5606, DR64_689, DR64_7550, DR64_7830, DR64_7855, DR64_7857, DR64_959.
11. (3R)-3-Hydroxyoctanoyl-[acyl-carrier protein] <=> trans-Oct-2-enoyl-[acp]. (3R)-3-Hydroxyoctanoyl-[acyl-carrier protein] <=> trans-Oct-2-enoyl-[acp] + H2O (R04537, EC 4.2.1.59). Catalysed by 3-hydroxyacyl-[acyl-carrier-protein] dehydratase: fabZ.
12. trans-Oct-2-enoyl-[acp] <=> Octanoyl-[acp]. Octanoyl-[acp] + NAD+ <=> trans-Oct-2-enoyl-[acp] + NADH + H+ (R04958, EC 1.3.1.9). Catalysed by enoyl-[acyl-carrier protein] reductase I: DR64_3795, DR64_5695, DR64_8374; enoyl-[acyl-carrier protein] reductase / trans-2-enoyl-CoA reductase (NAD+): DR64_4351. Alternatively: Octanoyl-[acp] + NADP+ <=> trans-Oct-2-enoyl-[acp] + NADPH + H+ (R04959, EC 1.3.1.10). Catalysed by enoyl-[acyl-carrier protein] reductase I: DR64_3795, DR64_5695, DR64_8374.
13. Octanoyl-[acp] + Malonyl-[acyl-carrier protein] <=> 3-Oxodecanoyl-[acp]. Octanoyl-[acp] + Malonyl-[acyl-carrier protein] <=> 3-Oxodecanoyl-[acp] + CO2 + Acyl-carrier protein (R04960, EC 2.3.1.179, 2.3.1.41). Catalysed by 3-oxoacyl-[acyl-carrier-protein] synthase I: DR64_3099, DR64_3103; 3-oxoacyl-[acyl-carrier-protein] synthase II: DR64_3102, fabF.
14. 3-Oxodecanoyl-[acp] <=> (3R)-3-Hydroxydecanoyl-[acyl-carrier protein]. (3R)-3-Hydroxydecanoyl-[acyl-carrier protein] + NADP+ <=> 3-Oxodecanoyl-[acp] + NADPH (R04534, EC 1.1.1.100). Catalysed by 3-oxoacyl-[acyl-carrier protein] reductase: DR64_1102, DR64_1229, DR64_1307, DR64_1774, DR64_3101, fabG, DR64_376, DR64_4254, DR64_4269, DR64_4486, DR64_458, DR64_4998, DR64_5028, DR64_5061, DR64_5606, DR64_689, DR64_7550, DR64_7830, DR64_7855, DR64_7857, DR64_959.
15. (3R)-3-Hydroxydecanoyl-[acyl-carrier protein] <=> trans-Dec-2-enoyl-[acp]. (3R)-3-Hydroxydecanoyl-[acyl-carrier protein] <=> trans-Dec-2-enoyl-[acp] + H2O (R04535, EC 4.2.1.59). Catalysed by 3-hydroxyacyl-[acyl-carrier-protein] dehydratase: fabZ.
16. trans-Dec-2-enoyl-[acp] <=> Decanoyl-[acp]. Decanoyl-[acp] + NAD+ <=> trans-Dec-2-enoyl-[acp] + NADH + H+ (R04961, EC 1.3.1.9). Catalysed by enoyl-[acyl-carrier protein] reductase I: DR64_3795, DR64_5695, DR64_8374; enoyl-[acyl-carrier protein] reductase / trans-2-enoyl-CoA reductase (NAD+): DR64_4351. Alternatively: Decanoyl-[acp] + NADP+ <=> trans-Dec-2-enoyl-[acp] + NADPH + H+ (R04962, EC 1.3.1.10). Catalysed by enoyl-[acyl-carrier protein] reductase I: DR64_3795, DR64_5695, DR64_8374.
17. Decanoyl-[acp] + Malonyl-[acyl-carrier protein] <=> 3-Oxododecanoyl-[acp]. Decanoyl-[acp] + Malonyl-[acyl-carrier protein] <=> 3-Oxododecanoyl-[acp] + CO2 + Acyl-carrier protein (R04963, EC 2.3.1.179, 2.3.1.41). Catalysed by 3-oxoacyl-[acyl-carrier-protein] synthase I: DR64_3099, DR64_3103; 3-oxoacyl-[acyl-carrier-protein] synthase II: DR64_3102, fabF.
18. 3-Oxododecanoyl-[acp] <=> (3R)-3-Hydroxydodecanoyl-[acyl-carrier protein]. (3R)-3-Hydroxydodecanoyl-[acyl-carrier protein] + NADP+ <=> 3-Oxododecanoyl-[acp] + NADPH + H+ (R04964, EC 1.1.1.100). Catalysed by 3-oxoacyl-[acyl-carrier protein] reductase: DR64_1102, DR64_1229, DR64_1307, DR64_1774, DR64_3101, fabG, DR64_376, DR64_4254, DR64_4269, DR64_4486, DR64_458, DR64_4998, DR64_5028, DR64_5061, DR64_5606, DR64_689, DR64_7550, DR64_7830, DR64_7855, DR64_7857, DR64_959.
19. (3R)-3-Hydroxydodecanoyl-[acyl-carrier protein] <=> trans-Dodec-2-enoyl-[acp]. (3R)-3-Hydroxydodecanoyl-[acyl-carrier protein] <=> trans-Dodec-2-enoyl-[acp] + H2O (R04965, EC 4.2.1.59). Catalysed by 3-hydroxyacyl-[acyl-carrier-protein] dehydratase: fabZ.
20. trans-Dodec-2-enoyl-[acp] <=> Dodecanoyl-[acyl-carrier protein]. Dodecanoyl-[acyl-carrier protein] + NAD+ <=> trans-Dodec-2-enoyl-[acp] + NADH + H+ (R04724, EC 1.3.1.9). Catalysed by enoyl-[acyl-carrier protein] reductase I: DR64_3795, DR64_5695, DR64_8374; enoyl-[acyl-carrier protein] reductase / trans-2-enoyl-CoA reductase (NAD+): DR64_4351. Alternatively: Dodecanoyl-[acyl-carrier protein] + NADP+ <=> trans-Dodec-2-enoyl-[acp] + NADPH + H+ (R04725, EC 1.3.1.10). Catalysed by enoyl-[acyl-carrier protein] reductase I: DR64_3795, DR64_5695, DR64_8374.
21. Dodecanoyl-[acyl-carrier protein] + Malonyl-[acyl-carrier protein] <=> 3-Oxotetradecanoyl-[acp]. Dodecanoyl-[acyl-carrier protein] + Malonyl-[acyl-carrier protein] <=> 3-Oxotetradecanoyl-[acp] + CO2 + Acyl-carrier protein (R04726, EC 2.3.1.179, 2.3.1.41). Catalysed by 3-oxoacyl-[acyl-carrier-protein] synthase I: DR64_3099, DR64_3103; 3-oxoacyl-[acyl-carrier-protein] synthase II: DR64_3102, fabF.
22. 3-Oxotetradecanoyl-[acp] <=> (3R)-3-Hydroxytetradecanoyl-[acyl-carrier protein]. (3R)-3-Hydroxytetradecanoyl-[acyl-carrier protein] + NADP+ <=> 3-Oxotetradecanoyl-[acp] + NADPH + H+ (R04566, EC 1.1.1.100). Catalysed by 3-oxoacyl-[acyl-carrier protein] reductase: DR64_1102, DR64_1229, DR64_1307, DR64_1774, DR64_3101, fabG, DR64_376, DR64_4254, DR64_4269, DR64_4486, DR64_458, DR64_4998, DR64_5028, DR64_5061, DR64_5606, DR64_689, DR64_7550, DR64_7830, DR64_7855, DR64_7857, DR64_959.
23. (3R)-3-Hydroxytetradecanoyl-[acyl-carrier protein] <=> trans-Tetradec-2-enoyl-[acp]. (3R)-3-Hydroxytetradecanoyl-[acyl-carrier protein] <=> trans-Tetradec-2-enoyl-[acp] + H2O (R04568, EC 4.2.1.59). Catalysed by 3-hydroxyacyl-[acyl-carrier-protein] dehydratase: fabZ.
24. trans-Tetradec-2-enoyl-[acp] <=> Tetradecanoyl-[acp]. Tetradecanoyl-[acp] + NAD+ <=> trans-Tetradec-2-enoyl-[acp] + NADH + H+ (R04966, EC 1.3.1.9). Catalysed by enoyl-[acyl-carrier protein] reductase I: DR64_3795, DR64_5695, DR64_8374; enoyl-[acyl-carrier protein] reductase / trans-2-enoyl-CoA reductase (NAD+): DR64_4351. Alternatively: Tetradecanoyl-[acp] + NADP+ <=> trans-Tetradec-2-enoyl-[acp] + NADPH + H+ (R04967, EC 1.3.1.10). Catalysed by enoyl-[acyl-carrier protein] reductase I: DR64_3795, DR64_5695, DR64_8374.
25. Tetradecanoyl-[acp] + Malonyl-[acyl-carrier protein] <=> 3-Oxohexadecanoyl-[acp]. Tetradecanoyl-[acp] + Malonyl-[acyl-carrier protein] <=> 3-Oxohexadecanoyl-[acp] + CO2 + Acyl-carrier protein (R04968, EC 2.3.1.179, 2.3.1.41). Catalysed by 3-oxoacyl-[acyl-carrier-protein] synthase I: DR64_3099, DR64_3103; 3-oxoacyl-[acyl-carrier-protein] synthase II: DR64_3102, fabF.
26. 3-Oxohexadecanoyl-[acp] <=> (3R)-3-Hydroxypalmitoyl-[acyl-carrier protein]. (3R)-3-Hydroxypalmitoyl-[acyl-carrier protein] + NADP+ <=> 3-Oxohexadecanoyl-[acp] + NADPH + H+ (R04543, EC 1.1.1.100). Catalysed by 3-oxoacyl-[acyl-carrier protein] reductase: DR64_1102, DR64_1229, DR64_1307, DR64_1774, DR64_3101, fabG, DR64_376, DR64_4254, DR64_4269, DR64_4486, DR64_458, DR64_4998, DR64_5028, DR64_5061, DR64_5606, DR64_689, DR64_7550, DR64_7830, DR64_7855, DR64_7857, DR64_959.
27. (3R)-3-Hydroxypalmitoyl-[acyl-carrier protein] <=> trans-Hexadec-2-enoyl-[acp]. (3R)-3-Hydroxypalmitoyl-[acyl-carrier protein] <=> trans-Hexadec-2-enoyl-[acp] + H2O (R04544, EC 4.2.1.59). Catalysed by 3-hydroxyacyl-[acyl-carrier-protein] dehydratase: fabZ.
28. trans-Hexadec-2-enoyl-[acp] <=> Hexadecanoyl-[acp]. Hexadecanoyl-[acp] + NAD+ <=> trans-Hexadec-2-enoyl-[acp] + NADH + H+ (R04969, EC 1.3.1.9). Catalysed by enoyl-[acyl-carrier protein] reductase I: DR64_3795, DR64_5695, DR64_8374; enoyl-[acyl-carrier protein] reductase / trans-2-enoyl-CoA reductase (NAD+): DR64_4351. Alternatively: Hexadecanoyl-[acp] + NADP+ <=> trans-Hexadec-2-enoyl-[acp] + NADPH + H+ (R04970, EC 1.3.1.10). Catalysed by enoyl-[acyl-carrier protein] reductase I: DR64_3795, DR64_5695, DR64_8374.

## beta-Oxidation (module M00087, complete in this genome)
1. Palmitoyl-CoA <=> trans-Hexadec-2-enoyl-CoA. Palmitoyl-CoA + FAD <=> trans-Hexadec-2-enoyl-CoA + FADH2 (R01279, EC 1.3.8.7, 1.3.8.8, 1.3.99.-). Catalysed by acyl-CoA dehydrogenase: DR64_220, DR64_451, DR64_4917, DR64_5057, DR64_5069, DR64_5074, DR64_5619, DR64_7595, DR64_7790, DR64_7829, DR64_7842, DR64_8017, DR64_8222, DR64_889; long-chain-acyl-CoA dehydrogenase: DR64_5074, DR64_7844, DR64_8154; acyl-CoA dehydrogenase: DR64_457.
2. trans-Hexadec-2-enoyl-CoA <=> (S)-3-Hydroxyhexadecanoyl-CoA. (S)-3-Hydroxyhexadecanoyl-CoA <=> trans-Hexadec-2-enoyl-CoA + H2O (R04738, EC 4.2.1.17). Catalysed by enoyl-CoA hydratase: DR64_2642; 3-hydroxyacyl-CoA dehydrogenase / enoyl-CoA hydratase / 3-hydroxybutyryl-CoA epimerase: DR64_8153.
3. (S)-3-Hydroxyhexadecanoyl-CoA <=> 3-Oxopalmitoyl-CoA. (S)-3-Hydroxyhexadecanoyl-CoA + NAD+ <=> 3-Oxopalmitoyl-CoA + NADH + H+ (R04737, EC 1.1.1.35). Catalysed by 3-hydroxyacyl-CoA dehydrogenase / enoyl-CoA hydratase / 3-hydroxybutyryl-CoA epimerase: DR64_8153; 3-hydroxyacyl-CoA dehydrogenase: DR64_1714, DR64_3554, DR64_4423.
4. 3-Oxopalmitoyl-CoA <=> Tetradecanoyl-CoA + Acetyl-CoA. Tetradecanoyl-CoA + Acetyl-CoA <=> CoA + 3-Oxopalmitoyl-CoA (R03991, EC 2.3.1.16). Catalysed by acetyl-CoA acyltransferase: DR64_4422, DR64_1713, DR64_447, DR64_7849.
5. Tetradecanoyl-CoA <=> trans-Tetradec-2-enoyl-CoA. Tetradecanoyl-CoA + FAD <=> trans-Tetradec-2-enoyl-CoA + FADH2 (R03990, EC 1.3.8.7, 1.3.8.8, 1.3.99.-). Catalysed by acyl-CoA dehydrogenase: DR64_220, DR64_451, DR64_4917, DR64_5057, DR64_5069, DR64_5074, DR64_5619, DR64_7595, DR64_7790, DR64_7829, DR64_7842, DR64_8017, DR64_8222, DR64_889; long-chain-acyl-CoA dehydrogenase: DR64_5074, DR64_7844, DR64_8154; acyl-CoA dehydrogenase: DR64_457.
6. trans-Tetradec-2-enoyl-CoA <=> (S)-3-Hydroxytetradecanoyl-CoA. (S)-3-Hydroxytetradecanoyl-CoA <=> trans-Tetradec-2-enoyl-CoA + H2O (R04740, EC 4.2.1.17). Catalysed by enoyl-CoA hydratase: DR64_2642; 3-hydroxyacyl-CoA dehydrogenase / enoyl-CoA hydratase / 3-hydroxybutyryl-CoA epimerase: DR64_8153.
7. (S)-3-Hydroxytetradecanoyl-CoA <=> 3-Oxotetradecanoyl-CoA. (S)-3-Hydroxytetradecanoyl-CoA + NAD+ <=> 3-Oxotetradecanoyl-CoA + NADH (R04739, EC 1.1.1.35). Catalysed by 3-hydroxyacyl-CoA dehydrogenase / enoyl-CoA hydratase / 3-hydroxybutyryl-CoA epimerase: DR64_8153; 3-hydroxyacyl-CoA dehydrogenase: DR64_1714, DR64_3554, DR64_4423.
8. 3-Oxotetradecanoyl-CoA <=> Lauroyl-CoA + Acetyl-CoA. Lauroyl-CoA + Acetyl-CoA <=> CoA + 3-Oxotetradecanoyl-CoA (R03858, EC 2.3.1.16). Catalysed by acetyl-CoA acyltransferase: DR64_4422, DR64_1713, DR64_447, DR64_7849.
9. Lauroyl-CoA <=> 2-trans-Dodecenoyl-CoA. Lauroyl-CoA + FAD <=> 2-trans-Dodecenoyl-CoA + FADH2 (R03857, EC 1.3.8.7, 1.3.8.8, 1.3.99.-). Catalysed by acyl-CoA dehydrogenase: DR64_220, DR64_451, DR64_4917, DR64_5057, DR64_5069, DR64_5074, DR64_5619, DR64_7595, DR64_7790, DR64_7829, DR64_7842, DR64_8017, DR64_8222, DR64_889; long-chain-acyl-CoA dehydrogenase: DR64_5074, DR64_7844, DR64_8154; acyl-CoA dehydrogenase: DR64_457.
10. 2-trans-Dodecenoyl-CoA <=> (S)-3-Hydroxydodecanoyl-CoA. (S)-3-Hydroxydodecanoyl-CoA <=> 2-trans-Dodecenoyl-CoA + H2O (R04170, EC 4.2.1.17). Catalysed by enoyl-CoA hydratase: DR64_2642; 3-hydroxyacyl-CoA dehydrogenase / enoyl-CoA hydratase / 3-hydroxybutyryl-CoA epimerase: DR64_8153.
11. (S)-3-Hydroxydodecanoyl-CoA <=> 3-Oxododecanoyl-CoA. (S)-3-Hydroxydodecanoyl-CoA + NAD+ <=> 3-Oxododecanoyl-CoA + NADH + H+ (R04741, EC 1.1.1.35). Catalysed by 3-hydroxyacyl-CoA dehydrogenase / enoyl-CoA hydratase / 3-hydroxybutyryl-CoA epimerase: DR64_8153; 3-hydroxyacyl-CoA dehydrogenase: DR64_1714, DR64_3554, DR64_4423.
12. 3-Oxododecanoyl-CoA <=> Decanoyl-CoA + Acetyl-CoA. Decanoyl-CoA + Acetyl-CoA <=> CoA + 3-Oxododecanoyl-CoA (R04742, EC 2.3.1.16). Catalysed by acetyl-CoA acyltransferase: DR64_4422, DR64_1713, DR64_447, DR64_7849.
13. Decanoyl-CoA <=> trans-Dec-2-enoyl-CoA. Decanoyl-CoA + FAD <=> trans-Dec-2-enoyl-CoA + FADH2 (R04754, EC 1.3.8.7, 1.3.8.8, 1.3.99.-). Catalysed by acyl-CoA dehydrogenase: DR64_220, DR64_451, DR64_4917, DR64_5057, DR64_5069, DR64_5074, DR64_5619, DR64_7595, DR64_7790, DR64_7829, DR64_7842, DR64_8017, DR64_8222, DR64_889; long-chain-acyl-CoA dehydrogenase: DR64_5074, DR64_7844, DR64_8154; acyl-CoA dehydrogenase: DR64_457.
14. trans-Dec-2-enoyl-CoA <=> (S)-Hydroxydecanoyl-CoA. (S)-Hydroxydecanoyl-CoA <=> trans-Dec-2-enoyl-CoA + H2O (R04744, EC 4.2.1.17). Catalysed by enoyl-CoA hydratase: DR64_2642; 3-hydroxyacyl-CoA dehydrogenase / enoyl-CoA hydratase / 3-hydroxybutyryl-CoA epimerase: DR64_8153.
15. (S)-Hydroxydecanoyl-CoA <=> 3-Oxodecanoyl-CoA. (S)-Hydroxydecanoyl-CoA + NAD+ <=> 3-Oxodecanoyl-CoA + NADH + H+ (R04743, EC 1.1.1.35). Catalysed by 3-hydroxyacyl-CoA dehydrogenase: DR64_1714, DR64_3554, DR64_4423.
16. 3-Oxodecanoyl-CoA <=> Octanoyl-CoA + Acetyl-CoA. Octanoyl-CoA + Acetyl-CoA <=> CoA + 3-Oxodecanoyl-CoA (R03778, EC 2.3.1.16). Catalysed by acetyl-CoA acyltransferase: DR64_4422, DR64_1713, DR64_447, DR64_7849.
17. Octanoyl-CoA <=> trans-Oct-2-enoyl-CoA. Octanoyl-CoA + FAD <=> trans-Oct-2-enoyl-CoA + FADH2 (R03777, EC 1.3.8.7, 1.3.8.8, 1.3.99.-). Catalysed by acyl-CoA dehydrogenase: DR64_220, DR64_451, DR64_4917, DR64_5057, DR64_5069, DR64_5074, DR64_5619, DR64_7595, DR64_7790, DR64_7829, DR64_7842, DR64_8017, DR64_8222, DR64_889; long-chain-acyl-CoA dehydrogenase: DR64_5074, DR64_7844, DR64_8154; acyl-CoA dehydrogenase: DR64_457.
18. trans-Oct-2-enoyl-CoA <=> (S)-3-Hydroxyoctanoyl-CoA. (S)-3-Hydroxyoctanoyl-CoA <=> trans-Oct-2-enoyl-CoA + H2O (R04746, EC 4.2.1.17). Catalysed by enoyl-CoA hydratase: DR64_2642; 3-hydroxyacyl-CoA dehydrogenase / enoyl-CoA hydratase / 3-hydroxybutyryl-CoA epimerase: DR64_8153.
19. (S)-3-Hydroxyoctanoyl-CoA <=> 3-Oxooctanoyl-CoA. (S)-3-Hydroxyoctanoyl-CoA + NAD+ <=> 3-Oxooctanoyl-CoA + NADH + H+ (R04745, EC 1.1.1.35). Catalysed by 3-hydroxyacyl-CoA dehydrogenase / enoyl-CoA hydratase / 3-hydroxybutyryl-CoA epimerase: DR64_8153; 3-hydroxyacyl-CoA dehydrogenase: DR64_1714, DR64_3554, DR64_4423.
20. 3-Oxooctanoyl-CoA <=> Hexanoyl-CoA + Acetyl-CoA. Hexanoyl-CoA + Acetyl-CoA <=> CoA + 3-Oxooctanoyl-CoA (R04747, EC 2.3.1.16). Catalysed by acetyl-CoA acyltransferase: DR64_4422, DR64_1713, DR64_447, DR64_7849.
21. Hexanoyl-CoA <=> trans-Hex-2-enoyl-CoA. Hexanoyl-CoA + FAD <=> trans-Hex-2-enoyl-CoA + FADH2 (R04751, EC 1.3.8.1, 1.3.8.7, 1.3.8.8, 1.3.99.-). Catalysed by butyryl-CoA dehydrogenase: DR64_1934; acyl-CoA dehydrogenase: DR64_220, DR64_451, DR64_4917, DR64_5057, DR64_5069, DR64_5074, DR64_5619, DR64_7595, DR64_7790, DR64_7829, DR64_7842, DR64_8017, DR64_8222, DR64_889; long-chain-acyl-CoA dehydrogenase: DR64_5074, DR64_7844, DR64_8154; acyl-CoA dehydrogenase: DR64_457.
22. trans-Hex-2-enoyl-CoA <=> (S)-Hydroxyhexanoyl-CoA. (S)-Hydroxyhexanoyl-CoA <=> trans-Hex-2-enoyl-CoA + H2O (R04749, EC 4.2.1.17). Catalysed by enoyl-CoA hydratase: DR64_2642; 3-hydroxyacyl-CoA dehydrogenase / enoyl-CoA hydratase / 3-hydroxybutyryl-CoA epimerase: DR64_8153.
23. (S)-Hydroxyhexanoyl-CoA <=> 3-Oxohexanoyl-CoA. (S)-Hydroxyhexanoyl-CoA + NAD+ <=> 3-Oxohexanoyl-CoA + NADH + H+ (R04748, EC 1.1.1.35). Catalysed by 3-hydroxyacyl-CoA dehydrogenase / enoyl-CoA hydratase / 3-hydroxybutyryl-CoA epimerase: DR64_8153; 3-hydroxyacyl-CoA dehydrogenase: DR64_1714, DR64_3554, DR64_4423.
24. 3-Oxohexanoyl-CoA <=> Butanoyl-CoA + Acetyl-CoA. Acetyl-CoA + Butanoyl-CoA <=> CoA + 3-Oxohexanoyl-CoA (R01177, EC 2.3.1.16, 2.3.1.9). Catalysed by acetyl-CoA C-acetyltransferase: DR64_1298, DR64_1932, DR64_40, DR64_4422, DR64_446, DR64_460, DR64_47, DR64_5716, thlA (DR64_6068), DR64_7534, DR64_7872, DR64_8102, DR64_8152; acetyl-CoA acyltransferase: DR64_4422, DR64_1713, DR64_447, DR64_7849.
25. Butanoyl-CoA <=> Crotonoyl-CoA. Butanoyl-CoA + FAD <=> FADH2 + Crotonoyl-CoA (R01175, EC 1.3.8.1, 1.3.8.7, 1.3.99.-). Catalysed by butyryl-CoA dehydrogenase: DR64_1934; acyl-CoA dehydrogenase: DR64_220, DR64_451, DR64_4917, DR64_5057, DR64_5069, DR64_5074, DR64_5619, DR64_7595, DR64_7790, DR64_7829, DR64_7842, DR64_8017, DR64_8222, DR64_889; acyl-CoA dehydrogenase: DR64_457.
26. Crotonoyl-CoA <=> (S)-3-Hydroxybutanoyl-CoA. (S)-3-Hydroxybutanoyl-CoA <=> Crotonoyl-CoA + H2O (R03026, EC 4.2.1.150, 4.2.1.17). Catalysed by enoyl-CoA hydratase: DR64_2642; short-chain-enoyl-CoA hydratase: DR64_7592, DR64_8766; 3-hydroxyacyl-CoA dehydrogenase / enoyl-CoA hydratase / 3-hydroxybutyryl-CoA epimerase: DR64_8153.
27. (S)-3-Hydroxybutanoyl-CoA <=> Acetoacetyl-CoA. (S)-3-Hydroxybutanoyl-CoA + NAD+ <=> Acetoacetyl-CoA + NADH + H+ (R01975, EC 1.1.1.35). Catalysed by 3-hydroxyacyl-CoA dehydrogenase / enoyl-CoA hydratase / 3-hydroxybutyryl-CoA epimerase: DR64_8153; 3-hydroxyacyl-CoA dehydrogenase: DR64_1714, DR64_3554, DR64_4423.
28. Acetoacetyl-CoA <=> Acetyl-CoA. 2 Acetyl-CoA <=> CoA + Acetoacetyl-CoA (R00238, EC 2.3.1.16, 2.3.1.9). Catalysed by acetyl-CoA C-acetyltransferase: DR64_1298, DR64_1932, DR64_40, DR64_4422, DR64_446, DR64_460, DR64_47, DR64_5716, thlA, DR64_7534, DR64_7872, DR64_8102, DR64_8152; acetyl-CoA acyltransferase: DR64_4422, DR64_1713, DR64_447, DR64_7849.

## Citrate cycle (TCA cycle, Krebs cycle) (module M00009, complete in this genome)
1. Acetyl-CoA + Oxaloacetate <=> Citrate. Citrate + CoA <=> Acetyl-CoA + H2O + Oxaloacetate (R00351, EC 2.3.3.1, 2.3.3.5). Catalysed by citrate synthase: DR64_2948, DR64_3885, DR64_400, gltA (DR64_5220), gltA (DR64_6452), DR64_7465; 2-methylcitrate synthase: DR64_4634, DR64_5230.
2. Citrate <=> Isocitrate. Citrate <=> cis-Aconitate + H2O (R01325, EC 4.2.1.3). Catalysed by aconitate hydratase: acnA (DR64_5233); aconitate hydratase 2 / 2-methylisocitrate dehydratase: acnB (DR64_6840). Then: Isocitrate <=> cis-Aconitate + H2O (R01900, EC 4.2.1.3). Catalysed by aconitate hydratase: acnA; aconitate hydratase 2 / 2-methylisocitrate dehydratase: acnB. Alternatively: Citrate <=> Isocitrate (R01324, EC 4.2.1.3). Catalysed by aconitate hydratase: acnA; aconitate hydratase 2 / 2-methylisocitrate dehydratase: acnB.
3. Isocitrate <=> 2-Oxoglutarate. Isocitrate + NADP+ <=> Oxalosuccinate + NADPH + H+ (R01899, EC 1.1.1.42). Catalysed by isocitrate dehydrogenase: icd (DR64_2963), DR64_5865. Then: Oxalosuccinate <=> 2-Oxoglutarate + CO2 (R00268, EC 1.1.1.42). Catalysed by isocitrate dehydrogenase: icd, DR64_5865. Alternatively: Isocitrate + NADP+ <=> 2-Oxoglutarate + CO2 + NADPH + H+ (R00267, EC 1.1.1.42). Catalysed by isocitrate dehydrogenase: icd, DR64_5865. Alternatively: Isocitrate + NAD+ <=> 2-Oxoglutarate + CO2 + NADH + H+ (R00709, EC 1.1.1.41). Catalysed by isocitrate dehydrogenase (NAD+): DR64_7780.
4. 2-Oxoglutarate + Enzyme N6-(lipoyl)lysine => [Dihydrolipoyllysine-residue succinyltransferase] S-succinyldihydrolipoyllysine. 2-Oxoglutarate + Thiamin diphosphate <=> 3-Carboxy-1-hydroxypropyl-ThPP + CO2 (R00621, EC 1.2.4.2). Catalysed by 2-oxoglutarate dehydrogenase E1 component: sucA (DR64_494). Then: 3-Carboxy-1-hydroxypropyl-ThPP + Enzyme N6-(lipoyl)lysine <=> [Dihydrolipoyllysine-residue succinyltransferase] S-succinyldihydrolipoyllysine + Thiamin diphosphate (R03316, EC 1.2.4.2). Catalysed by 2-oxoglutarate dehydrogenase E1 component: sucA. Alternatively: 2-Oxoglutarate + Enzyme N6-(lipoyl)lysine <=> [Dihydrolipoyllysine-residue succinyltransferase] S-succinyldihydrolipoyllysine + CO2 (R01700, EC 1.2.4.2). Catalysed by 2-oxoglutarate dehydrogenase E1 component: sucA.
5. [Dihydrolipoyllysine-residue succinyltransferase] S-succinyldihydrolipoyllysine => Succinyl-CoA + Enzyme N6-(dihydrolipoyl)lysine. Succinyl-CoA + Enzyme N6-(dihydrolipoyl)lysine <=> CoA + [Dihydrolipoyllysine-residue succinyltransferase] S-succinyldihydrolipoyllysine (R02570, EC 2.3.1.61). Catalysed by 2-oxoglutarate dehydrogenase E2 component (dihydrolipoamide succinyltransferase): sucB (DR64_493).
6. Enzyme N6-(dihydrolipoyl)lysine <=> Enzyme N6-(lipoyl)lysine. Enzyme N6-(dihydrolipoyl)lysine + NAD+ <=> Enzyme N6-(lipoyl)lysine + NADH + H+ (R07618, EC 1.8.1.4). Catalysed by dihydrolipoyl dehydrogenase: lpdA (DR64_3704), lpdA (DR64_492), lpd3 (DR64_5912), lpdA (DR64_7594).
7. Succinyl-CoA <=> Succinate. ATP + Succinate + CoA <=> ADP + Orthophosphate + Succinyl-CoA (R00405, EC 6.2.1.5). Catalysed by succinyl-CoA synthetase alpha subunit: sucD (DR64_2843); succinyl-CoA synthetase beta subunit: sucC (DR64_2842). Alternatively: Succinyl-CoA + Acetate <=> Acetyl-CoA + Succinate (R10343, EC 2.8.3.18). Catalysed by succinyl-CoA:acetate CoA-transferase: DR64_5633, DR64_5733, DR64_7166.
8. Succinate <=> Fumarate. Quinone + Succinate <=> Hydroquinone + Fumarate (R02164, EC 1.3.5.1). Catalysed by succinate dehydrogenase flavoprotein subunit: sdhA (DR64_5223); succinate dehydrogenase iron-sulfur subunit: DR64_5222; succinate dehydrogenase cytochrome b subunit: sdhC (DR64_5225); succinate dehydrogenase membrane anchor subunit: sdhD (DR64_5224).
9. Fumarate <=> (S)-Malate. (S)-Malate <=> Fumarate + H2O (R01082, EC 4.2.1.2). Catalysed by fumarate hydratase, class I: DR64_826; fumarate hydratase, class II: fumC (DR64_3199).
10. (S)-Malate <=> Oxaloacetate. (S)-Malate + NAD+ <=> Oxaloacetate + NADH + H+ (R00342, EC 1.1.1.37). Catalysed by malate dehydrogenase: mdh (DR64_5227).

## Reductive pentose phosphate cycle (Calvin cycle) (module M00165, complete in this genome)
1. CO2 + D-Ribulose 1,5-bisphosphate <=> 3-Phospho-D-glycerate. D-Ribulose 1,5-bisphosphate + CO2 + H2O <=> 2 3-Phospho-D-glycerate (R00024, EC 4.1.1.39). Catalysed by ribulose-bisphosphate carboxylase large chain: cbbL1 (DR64_4781); ribulose-bisphosphate carboxylase small chain: cbxSC (DR64_4780).
2. 3-Phospho-D-glycerate <=> 3-Phospho-D-glyceroyl phosphate. ATP + 3-Phospho-D-glycerate <=> ADP + 3-Phospho-D-glyceroyl phosphate (R01512, EC 2.7.2.3). Catalysed by phosphoglycerate kinase: DR64_2857.
3. 3-Phospho-D-glyceroyl phosphate <=> D-Glyceraldehyde 3-phosphate. D-Glyceraldehyde 3-phosphate + Orthophosphate + NAD+ <=> 3-Phospho-D-glyceroyl phosphate + NADH + H+ (R01061, EC 1.2.1.12). Catalysed by glyceraldehyde 3-phosphate dehydrogenase (phosphorylating): gap (DR64_2739).
4. D-Glyceraldehyde 3-phosphate <=> Glycerone phosphate (R01015, EC 5.3.1.1). Catalysed by triosephosphate isomerase (TIM): tpiA (DR64_919).
5. D-Glyceraldehyde 3-phosphate + Glycerone phosphate <=> D-Fructose 1,6-bisphosphate. D-Fructose 1,6-bisphosphate <=> Glycerone phosphate + D-Glyceraldehyde 3-phosphate (R01068, EC 4.1.2.13). Catalysed by fructose-bisphosphate aldolase, class I: fbab (DR64_6642); fructose-bisphosphate aldolase, class II: fba (DR64_2859), fba (DR64_4775).
6. D-Fructose 1,6-bisphosphate <=> D-Fructose 6-phosphate. D-Fructose 1,6-bisphosphate + H2O <=> D-Fructose 6-phosphate + Orthophosphate (R00762, EC 3.1.3.11). Catalysed by fructose-1,6-bisphosphatase I / sedoheptulose-1,7-bisphosphatase: DR64_4778; fructose-1,6-bisphosphatase I: DR64_3083.
7. D-Fructose 6-phosphate + D-Glyceraldehyde 3-phosphate <=> D-Erythrose 4-phosphate + D-Xylulose 5-phosphate (R01067, EC 2.2.1.1). Catalysed by transketolase: tkt (DR64_2738), tkt (DR64_4776), DR64_5033, tkt (DR64_6616).
8. D-Erythrose 4-phosphate + Glycerone phosphate <=> Sedoheptulose 1,7-bisphosphate. Sedoheptulose 1,7-bisphosphate <=> Glycerone phosphate + D-Erythrose 4-phosphate (R01829, EC 4.1.2.13). Catalysed by fructose-bisphosphate aldolase, class I: fbab; fructose-bisphosphate aldolase, class II: fba.
9. From the product of step 7: D-Erythrose 4-phosphate + D-Fructose 6-phosphate <=> Sedoheptulose 7-phosphate + D-Glyceraldehyde 3-phosphate. Sedoheptulose 7-phosphate + D-Glyceraldehyde 3-phosphate <=> D-Erythrose 4-phosphate + D-Fructose 6-phosphate (R08575, EC 2.2.1.2). Catalysed by transaldolase: tal (DR64_1018).
10. From the product of step 8: Sedoheptulose 1,7-bisphosphate <=> Sedoheptulose 7-phosphate. Sedoheptulose 1,7-bisphosphate + H2O <=> Sedoheptulose 7-phosphate + Orthophosphate (R01845, EC 3.1.3.11, 3.1.3.37). Catalysed by fructose-1,6-bisphosphatase I / sedoheptulose-1,7-bisphosphatase: DR64_4778.
